Lactobacillus salivarius strain DSM 20492 (Tjmoutinho/Lactobacillus): Atrazine degradation
Organism: Ligilactobacillus salivarius
4 reactions and 3 genes.
The model file names no subsystems; reactions are grouped by the subsystem or pathway that their identifiers have in BiGG, VMH, KEGG or MetaCyc, so a group may be only a fragment of its pathway.

1. rxn04779, EC 3.5.4.-
   H2O + H+ + Cyromazine <=> NH3 + N-Cyclopropylammeline  (cytosol)
   Genes: 1624__SBML_DOT;SBML_DOT__peg_._1265

2. rxn04780, EC 3.5.4.-
   H2O + H+ + N-Cyclopropylammeline <=> NH3 + N-Cyclopropylammelide  (cytosol)
   Genes: 1624__SBML_DOT;SBML_DOT__peg_._1265

3. rxn04781, EC 3.5.4.-
   H2O + H+ + N-Cyclopropylammelide <=> Cyanuric acid + Cyclopropylamine  (cytosol)
   Genes: 1624__SBML_DOT;SBML_DOT__peg_._1265

4. biuret amidohydrolase, EC 3.5.1.84
   H2O + Biuret <=> NH3 + Allophanate  (cytosol)
   Genes: 1624__SBML_DOT;SBML_DOT__peg_._1234 or 1624__SBML_DOT;SBML_DOT__peg_._924